One subsystem of AGORA2 Parabacteroides distasonis CL09T03C24, a genome-scale metabolic model of Parabacteroides distasonis CL09T03C24, version 2.01: 30 reactions and 42 genes.
Reactions are grouped by the subsystem they have in other AGORA2 strains.

reaction | equation | compartment | EC | gene rule | PMID
4-amino-4-deoxychorismate synthase | chorismate + L-glutamine → 4-amino-4-deoxychorismate + L-glutamate | cytoplasm | 2.6.1.85 | 999417.3.713_21.peg or 999417.3.87_22.peg | -
4-aminobenzoate synthase | 4-amino-4-deoxychorismate → 4-Aminobenzoate + H+ + Pyruvate | cytoplasm | 4.1.3.38 | 999417.3.88.peg | -
dihydropteroate synthase | 2-Amino-4-hydroxy-6-hydroxymethyl-7,8-dihydropteridine + 4-Aminobenzoate → Dihydropteroate + H2O | cytoplasm | 2.5.1.15 | HMPREF1059_RS16240 or WP_005867353.1 or WP_005863497.1 | -
dihydrofolate synthase | ATP + Dihydropteroate + L-glutamate → ADP + 7,8-Dihydrofolate + H+ + phosphate | cytoplasm | 6.3.2.12 | 999417.3.587_11_19.peg | -
dihydrofolate reductase | 7,8-Dihydrofolate + NADP+ ⇌ Folate + NADPH | cytoplasm | 1.5.1.3 | WP_005863821.1 or WP_008777937.1 or FQN59_RS15730 [WP_005866216.1] or HMPREF1059_RS18605 | -
Dihydrofolate Reductase | 7,8-Dihydrofolate + H+ + NADPH ⇌ NADP+ + 5,6,7,8-Tetrahydrofolate | cytoplasm | 1.5.1.3 | 999417.3.3811_12.peg | -
5-Formyltetrahydrofolate:L-glutamate N-formiminotransferase | 5-formyltetrahydrofolate(2-) + L-glutamate ⇌ H+ + N-Formyl-L-glutamate + 5,6,7,8-Tetrahydrofolate | cytoplasm | - | fmt [WP_005866196.1] or HMPREF1059_RS12385 | -
TetrahydrofolateL-glutamate gamma-ligase (ADP-forming) | ATP + L-glutamate + 5,6,7,8-Tetrahydrofolate → ADP + H+ + phosphate + Tetrahydrofolyl-[Glu](2) | cytoplasm | 6.3.2.17 | 999417.3.587_11_19.peg | -
Formate-Tetrahydrofolate Ligase | ATP + Formate + 5,6,7,8-Tetrahydrofolate → 10-Formyltetrahydrofolate + ADP + phosphate | cytoplasm | 6.3.2.17 | HMPREF1059_RS01700 or FQN59_RS21585 [WP_005862573.1] | -
Folylpolyglutamate Synthetase (10Fthf) | 10-Formyltetrahydrofolate + ATP + 4 L-glutamate → 10-formyltetrahydrofolate-[Glu](5) + ADP + 3 H2O + H+ + phosphate | cytoplasm | 6.3.2.17 | HMPREF1059_RS02825 and (HMPREF1059_RS02825 or WP_005862881.1) | -
Methenyltetrahydrofolate Cyclohydrolase | H2O + 5,10-Methenyltetrahydrofolate ⇌ 10-Formyltetrahydrofolate + H+ | cytoplasm | 3.5.4.9 | HMPREF1059_RS01700 or FQN59_RS21585 [WP_005862573.1] or (HMPREF1059_RS11365 and HMPREF1059_RS11365) | -
Glutamate formiminotransferase (EC 2.1.2.5) @ Glutamate formyltransferase | 5-Formiminotetrahydrofolate + L-glutamate ⇌ N-Formimidoyl-L-glutamate + H+ + 5,6,7,8-Tetrahydrofolate | cytoplasm | 2.1.2.5 | HMPREF1059_RS18030 or WP_005867812.1 or fmt [WP_005866196.1] or HMPREF1059_RS12385 | -
Glycine Cleavage System | Glycine + NAD+ + 5,6,7,8-Tetrahydrofolate → CO2 + 5,10-Methylenetetrahydrofolate + NADH + Ammonium | cytoplasm | 2.1.2.10 | HMPREF1059_RS06135 or WP_005864028.1 | -
methylenetetrahydrofolate reductase NADPH2 | 5-Methyltetrahydrofolate + NADP+ ⇌ 2 H+ + 5,10-Methylenetetrahydrofolate + NADPH | cytoplasm | 1.5.1.20 | HMPREF1059_RS12200 | -
Methylenetetrahydrofolate Dehydrogenase (NADP) | 5,10-Methylenetetrahydrofolate + NADP+ ⇌ 5,10-Methenyltetrahydrofolate + NADPH | cytoplasm | 1.5.1.5 | HMPREF1059_RS11365 and HMPREF1059_RS11365 | -
aminomethyltransferase | 5-formyltetrahydrofolate(2-) + H+ ⇌ H2O + 5,10-Methenyltetrahydrofolate | cytoplasm | - | WP_005864028.1 or HMPREF1059_RS06135 | -
Formiminotetrahydrofolate Cyclodeaminase (Ec 4.3.1.4) | 5-Formiminotetrahydrofolate + 2 H+ ⇌ 5,10-Methenyltetrahydrofolate + Ammonium | cytoplasm | 3.2.1.18 | HMPREF1059_RS18040 | -
rxn03005 | N2-Formyl-N1-(5-phospho-D-ribosyl)glycinamide + 2 H+ + 5,6,7,8-Tetrahydrofolate ⇌ N1-(5-Phospho-D-ribosyl)glycinamide + H2O + 5,10-Methenyltetrahydrofolate | cytoplasm | - | HMPREF1059_RS06135 or WP_005864028.1 | -
dihydropteroate synthase | 2-Amino-4-hydroxy-6-hydroxymethyl-7,8-dihydropteridine diphosphate + 4-Aminobenzoate → Dihydropteroate + Diphosphate | cytoplasm | 2.5.1.15 | 999417.3.3322.peg | -
alkaline phosphatase (Dihydroneopterin) | 7,8-dihydroneopterin 3-triphosphate(4-) + 3 H2O → Dihydroneopterin + 2 H+ + 3 phosphate | cytoplasm | 3.1.3.1 | WP_034530552.1 or HMPREF1059_RS04410 or HMPREF1059_RS09865 or WP_005860025.1 or WP_005862711.1 or HMPREF1059_RS02125 or HMPREF1059_RS04400 | -
dihydroneopterin aldolase | Dihydroneopterin → 2-Amino-4-hydroxy-6-hydroxymethyl-7,8-dihydropteridine + glycolaldehyde | cytoplasm | 4.1.2.25 | 999417.3.2118_7.peg | -
2-amino-4-hydroxy-6-hydroxymethyldihydropteridine diphosphokinase | 2-Amino-4-hydroxy-6-hydroxymethyl-7,8-dihydropteridine + ATP → 2-Amino-4-hydroxy-6-hydroxymethyl-7,8-dihydropteridine diphosphate + AMP + H+ | cytoplasm | 2.7.6.3 | 999417.3.3088.peg | -
Meso-diaminopimelate D-dehydrogenase | meso-2,6-Diaminoheptanedioate + H2O + NADP+ ⇌ H+ + L-2-Amino-6-oxopimelate + NADPH + Ammonium | cytoplasm | 1.4.1.16 | 999417.3.1561.peg | -
Dihydroneopterin triphosphate pyrophosphatase | 7,8-dihydroneopterin 3-triphosphate(4-) + H2O → Dihydroneopterin monophosphate + H+ + Diphosphate | cytoplasm | 3.6.1.- | - | -
Dihydroneopterin monophosphate dephosphorylase | Dihydroneopterin monophosphate + H2O → Dihydroneopterin + phosphate | cytoplasm | 3.6.1.- | - | -
5-Formethyltetrahydrofolate Cyclo-Ligase | 5-formyltetrahydrofolate(2-) + ATP → ADP + 5,10-Methenyltetrahydrofolate + phosphate | cytoplasm | 6.3.3.2 | WP_005865844.1 or HMPREF1059_RS11290 or WP_005854978.1 | -
GTP 7, 8-8, 9-Dihydrolase | GTP + H2O → Formamidopyrimidine nucleoside triphosphate | cytoplasm | 3.5.4.16 | HMPREF1059_RS13355 or HMPREF1059_RS05510 or WP_005863807.1 | -
Formamidopyrimidine Nucleoside Triphosphate 7, 8-8, 9-Dihydrolase | Formamidopyrimidine nucleoside triphosphate + H2O → 2,5-Diaminopyrimidine nucleoside triphosphate + Formate + H+ | cytoplasm | 3.5.4.16 | HMPREF1059_RS13355 or WP_005863807.1 or HMPREF1059_RS05510 | -
GTP 7, 8-8, 9-Dihydrolase | 2,5-Diaminopyrimidine nucleoside triphosphate → 2,5-Diamino-6-(5-triphosphoryl-3,4-trihydroxy-2-oxopentyl)- amino-4-oxopyrimidine | cytoplasm | 3.5.4.16 | HMPREF1059_RS13355 or HMPREF1059_RS05510 or WP_005863807.1 | -
2-Amino-4-Hydroxy-6- (Erythro-1, 2, 3-Trihydroxypropyl) Dihydropteridine Triphosphate 7, 8-8, 9-Dihydrolase | 7,8-dihydroneopterin 3-triphosphate(4-) + H2O → 2,5-Diamino-6-(5-triphosphoryl-3,4-trihydroxy-2-oxopentyl)- amino-4-oxopyrimidine | cytoplasm | 3.5.4.16 | HMPREF1059_RS13355 or HMPREF1059_RS05510 or WP_005863807.1 | -

Genes: fmt, HMPREF1059_RS12385, 999417.3.88.peg, 999417.3.713_21.peg, 999417.3.87_22.peg, WP_034530552.1, HMPREF1059_RS04410, HMPREF1059_RS09865, WP_005860025.1, WP_005862711.1, HMPREF1059_RS02125, HMPREF1059_RS04400, 999417.3.1561.peg, WP_005863821.1, WP_008777937.1, FQN59_RS15730, HMPREF1059_RS18605, 999417.3.3811_12.peg, 999417.3.587_11_19.peg, 999417.3.2118_7.peg, HMPREF1059_RS16240, WP_005867353.1, WP_005863497.1, 999417.3.3322.peg, WP_005864028.1, HMPREF1059_RS06135, HMPREF1059_RS18040, HMPREF1059_RS02825, WP_005862881.1, WP_005865844.1, HMPREF1059_RS11290, WP_005854978.1, HMPREF1059_RS01700, FQN59_RS21585, HMPREF1059_RS18030, WP_005867812.1, 999417.3.3088.peg, HMPREF1059_RS12200, HMPREF1059_RS11365, HMPREF1059_RS13355, HMPREF1059_RS05510, WP_005863807.1

Subsystem: Folate metabolism